One subsystem of Gut microbiome atlas model msp_0825, a genome-scale metabolic model of Firmicutes bacterium CAG:791 (metagenomic species pangenome msp_0825): 18 reactions.
The model file names no subsystems; reactions are grouped by the subsystem or pathway that their identifiers have in BiGG, VMH, KEGG or MetaCyc, so a group may be only a fragment of its pathway.

1. L-Tyrosine:tRNA(Tyr) ligase (AMP-forming), EC 6.1.1.1
   ATP + H+ + L-Tyrosine + tRNA(Tyr) => PPi + AMP + L-Tyrosyl-tRNA(Tyr)  (cytosol)

2. L-Alanine:tRNA(Ala) ligase (AMP-forming), EC 6.1.1.7
   ATP + L-Alanine + H+ + tRNA(Ala) => PPi + AMP + L-Alanyl-tRNA  (cytosol)

3. L-Arginine:tRNA(Arg) ligase (AMP-forming), EC 6.1.1.19
   ATP + L-Arginine + H+ + tRNA(Arg) => PPi + AMP + L-Arginyl-tRNA  (cytosol)

4. L-Asparagine:tRNA(Asn) ligase (AMP-forming), EC 6.1.1.22
   ATP + H+ + L-Asparagine + tRNA(Asn) => PPi + AMP + Asn-tRNA(Asn)  (cytosol)

5. L-Cysteine:tRNA(Cys) ligase (AMP-forming), EC 6.1.1.16
   ATP + H+ + L-Cysteine + tRNA(Cys) => PPi + AMP + L-Cysteinyl-tRNA(Cys)  (cytosol)

6. L-Glutamine:tRNA(Gln) ligase (AMP-forming), EC 6.1.1.18
   ATP + L-Glutamine + H+ + tRNA(Gln) => PPi + AMP + Gln-tRNA(Gln)  (cytosol)

7. Glycine:tRNA(Gly) ligase (AMP-forming), EC 6.1.1.14
   ATP + Glycine + H+ + tRNA(Gly) => PPi + AMP + Glycyl-tRNA(Gly)  (cytosol)

8. L-Histidine:tRNA(His) ligase (AMP-forming), EC 6.1.1.21
   ATP + H+ + L-Histidine + tRNA(His) => PPi + AMP + L-Histidyl-tRNA(His)  (cytosol)

9. L-Isoleucine:tRNA(Ile) ligase (AMP-forming), EC 6.1.1.5
   ATP + H+ + L-Isoleucine + tRNA(Ile) => PPi + AMP + L-Isoleucyl-tRNA(Ile)  (cytosol)

10. L-Leucine:tRNA(Leu) ligase (AMP-forming), EC 6.1.1.4
   ATP + H+ + L-Leucine + tRNA(Leu) => PPi + AMP + L-Leucyl-tRNA  (cytosol)

11. L-Methionine:tRNAMet ligase (AMP-forming), EC 6.1.1.10
   ATP + L-Methionine + H+ + tRNA(Met) => PPi + AMP + L-Methionyl-tRNA  (cytosol)

12. L-Phenylalanine:tRNA(Ala) ligase (AMP-forming), EC 6.1.1.20
   ATP + L-Phenylalanine + H+ + tRNA(Phe) => PPi + AMP + L-Phenylalanyl-tRNA(Phe)  (cytosol)

13. L-Proline:tRNA(Pro) ligase (AMP-forming), EC 6.1.1.15
   ATP + H+ + L-Proline + tRNA(Pro) => PPi + AMP + L-Prolyl-tRNA(Pro)  (cytosol)

14. L-Serine:tRNA(Ser) ligase (AMP-forming), EC 6.1.1.11
   ATP + L-Serine + tRNA(Ser) => PPi + AMP + L-Seryl-tRNA(Ser)  (cytosol)

15. L-Threonine:tRNA(Thr) ligase (AMP-forming), EC 6.1.1.3
   ATP + L-Threonine + tRNA(Thr) => PPi + AMP + L-Threonyl-tRNA(Thr)  (cytosol)

16. L-Tryptophan -tRNA(Trp) ligase (AMP-forming), EC 6.1.1.2
   ATP + L-Tryptophan + H+ + tRNA(Trp) => PPi + AMP + L-Tryptophanyl-tRNA(Trp)  (cytosol)

17. L-Valine:tRNAVal ligase (AMP-forming), EC 6.1.1.9
   ATP + H+ + L-Valine + tRNA(Val) => PPi + AMP + L-Valyl-tRNA(Val)  (cytosol)

18. L-Aspartate:tRNA(Asp) ligase (AMP-forming), EC 6.1.1.12, 6.1.1.23
   ATP + L-Aspartate + H+ + tRNA(Asp) => PPi + AMP + L-Aspartyl-tRNA(Asp)  (cytosol)

Subsystem: Aminoacyl-tRNA biosynthesis